indole-3-acetate biosynthesis II in an organism or community that the file does not name
Subsystem of agita_genomic (mishakula-group/Dechloromonas_agitata_GSM), a genome-scale metabolic model of an organism or community that the file does not name. It holds 16 reactions and 2 genes.

- H2O-c0 + Acetamide-c0 => NH3-c0 + Acetate-c0 in the cytosol. Acetamide amidohydrolase (EC 3.5.1.4), encoded by NZ_KI912532_1_766202_764763. KEGG R00321; MetaNetX MNXR95815.
- 2-Oxoglutarate-c0 + L-Aspartate-c0 <=> L-Glutamate-c0 + Oxaloacetate-c0 in the cytosol. L-Aspartate:2-oxoglutarate aminotransferase (EC 2.6.1.1, 2.6.1.57, 2.6.1.27), encoded by NZ_KI912532_1_2686672_2685488. KEGG R00355; MetaNetX MNXR96079.
- 2-Oxoglutarate-c0 + L-Tryptophan-c0 <=> L-Glutamate-c0 + Indolepyruvate-c0 in the cytosol. L-Tryptophan:2-oxoglutarate aminotransferase (EC 2.6.1.1, 2.6.1.57, 2.6.1.27), encoded by NZ_KI912532_1_2686672_2685488. KEGG R00684; MetaNetX MNXR104947.
- 2-Oxoglutarate-c0 + L-Phenylalanine-c0 <=> L-Glutamate-c0 + Phenylpyruvate-c0 in the cytosol. L-Phenylalanine:2-oxoglutarate aminotransferase (EC 2.6.1.57), encoded by NZ_KI912532_1_2686672_2685488. MetaNetX MNXR102631.
- 2-Oxoglutarate-c0 + L-Tyrosine-c0 <=> L-Glutamate-c0 + p-hydroxyphenylpyruvate-c0 in the cytosol. L-tyrosine:2-oxoglutarate aminotransferase (EC 2.6.1.57), encoded by NZ_KI912532_1_2686672_2685488. KEGG R00734; MetaNetX MNXR105000.
- 2-Oxoglutarate-c0 + L-Cysteine-c0 <=> L-Glutamate-c0 + Mercaptopyruvate-c0 in the cytosol. L-Cysteine:2-oxoglutarate aminotransferase (EC 2.6.1.1, 2.6.1.57, 2.6.1.27), encoded by NZ_KI912532_1_2686672_2685488. KEGG R00895, R00896; MetaNetX MNXR96990.
- 2-Oxoglutarate-c0 + L-Cysteate-c0 <=> L-Glutamate-c0 + 3-Sulfopyruvate-c0 in the cytosol. L-cysteate:2-oxoglutarate aminotransferase (EC 2.6.1.1, 2.6.1.57, 2.6.1.27), encoded by NZ_KI912532_1_2686672_2685488. KEGG R02433; MetaNetX MNXR95161.
- 2-Oxoglutarate-c0 + 3-Sulfinoalanine-c0 <=> L-Glutamate-c0 + 3-Sulfinopyruvate in the cytosol. 3-Sulfino-L-alanine:2-oxoglutarate aminotransferase (EC 2.6.1.1, 2.6.1.57, 2.6.1.27), encoded by NZ_KI912532_1_2686672_2685488. KEGG R02619; MetaNetX MNXR107620.
- 2-Oxoglutarate-c0 + 5-Hydroxy-L-tryptophan <=> L-Glutamate-c0 + 5-Hydroxyindolepyruvate in the cytosol. 5-Hydroxy-L-tryptophan:2-oxoglutarate aminotransferase (EC 2.6.1.1, 2.6.1.57, 2.6.1.27), encoded by NZ_KI912532_1_2686672_2685488. MetaNetX MNXR107675.
- 2-Oxoglutarate-c0 + L-erythro-4-Hydroxyglutamate-c0 <=> L-Glutamate-c0 + (2R)-2-hydroxy-4-oxopentanedioate in the cytosol. L-erythro-4-Hydroxyglutamate:2-oxoglutarate aminotransferase (EC 2.6.1.1, 2.6.1.57, 2.6.1.27), encoded by NZ_KI912532_1_2686672_2685488.
- H2O-c0 + H+-c0 + 2-Phenylacetamide-c0 => NH3-c0 + PACT-c0 in the cytosol. 2-phenylacetamide amidohydrolase (EC 3.5.1.4), encoded by NZ_KI912532_1_766202_764763. KEGG R02540; MetaNetX MNXR95813.
- H2O-c0 + Indole-3-acetamide-c0 => NH3-c0 + Indoleacetate-c0 in the cytosol. Indole-3-acetamide amidohydrolase (EC 3.5.1.4), encoded by NZ_KI912532_1_766202_764763. KEGG R03096; MetaNetX MNXR95814.
- H2O-c0 + 4-Guanidinobutanamide-c0 => NH3-c0 + 4-Guanidinobutanoate-c0 in the cytosol. 4-Guanidinobutanamide amidohydrolase (EC 3.5.1.4), encoded by NZ_KI912532_1_766202_764763. KEGG R03180; MetaNetX MNXR95812.
- H2O-c0 + Benzamide => NH3-c0 + Benzoate-c0 in the cytosol. Acylamide aminohydrolase (EC 3.5.1.4), encoded by NZ_KI912532_1_766202_764763. KEGG R05590; MetaNetX MNXR109702.
- H2O-c0 + Monocarboxylic acid amide => NH3-c0 + Carboxylic acid-c0 in the cytosol. Monocarboxylic acid amide amidohydrolase (EC 3.5.1.4), encoded by NZ_KI912532_1_766202_764763. KEGG R03909; MetaNetX MNXR108518.
- H2O-c0 + Nicotinamide-c0 => NH3-c0 + Niacin-c0 in the cytosol. Nicotinamidase (EC 3.5.1.4), encoded by NZ_KI912532_1_766202_764763.